Transport, extracellular in Brevibacillus brevis NBRC 100599 NBRC 100599 47
Subsystem of EMBL GEMs Brevibacillus brevis NBRC 100599 NBRC 100599 47, a genome-scale metabolic model of Brevibacillus brevis NBRC 100599 NBRC 100599 47. It holds 32 reactions and 26 genes.
The model file names no subsystems; reactions are grouped by the subsystem or pathway that their identifiers have in BiGG, VMH, KEGG or MetaCyc, so a group may be only a fragment of its pathway.

1. 4 aminobutyrate reversible transport in via proton symport (ABUTt2r)
   4-Aminobutanoate [extracellular space] + H+ [extracellular space] <=> 4-Aminobutanoate [cytosol] + H+ [cytosol]
   Genes: WP_015892543.1

2. Acetoacetate transport via proton symport (ACACt2)
   Acetoacetate [extracellular space] + H+ [extracellular space] <=> Acetoacetate [cytosol] + H+ [cytosol]
   Genes: WP_012684614.1

3. Acetaldehyde reversible transport (ACALDt)
   Acetaldehyde [extracellular space] <=> Acetaldehyde [cytosol]
   Genes: none (spontaneous)

4. L alanine reversible transport via proton symport (ALAt2r)
   L-Alanine [extracellular space] + H+ [extracellular space] <=> L-Alanine [cytosol] + H+ [cytosol]
   Genes: WP_015891035.1

5. L arganine reversible transport via proton symport (ARGt2r)
   L-Arginine [extracellular space] + H+ [extracellular space] => L-Arginine [cytosol] + H+ [cytosol]
   Genes: WP_012685948.1 or WP_015893202.1 or WP_015893757.1

6. Butyrate transport via proton symport, reversible (BUTt2r)
   Butyrate (n-C4:0) [extracellular space] + H+ [extracellular space] <=> Butyrate (n-C4:0) [cytosol] + H+ [cytosol]
   Genes: WP_012684614.1

7. Benzoate transport (diffusion) (BZt)
   Benzoate [extracellular space] <=> Benzoate [cytosol]
   Genes: none (spontaneous)

8. Lysine/Cadaverine antiporter (CADVt)
   1,5-Diaminopentane [cytosol] + H+ [extracellular space] + L-Lysine [extracellular space] => H+ [cytosol] + L-Lysine [cytosol] + 1,5-Diaminopentane [extracellular space]

9. CO2 transporter via diffusion (CO2t)
   CO2 [extracellular space] <=> CO2 [cytosol]
   Genes: none (spontaneous)

10. Deoxycytidine transport in via proton symport (DCYTt2)
   Deoxycytidine [extracellular space] + H+ [extracellular space] => Deoxycytidine [cytosol] + H+ [cytosol]
   Genes: WP_012683813.1

11. Deoxyribose transport via ABC system (DRIBabc)
   ATP [cytosol] + H2O [cytosol] + Deoxyribose [extracellular space] => ADP [cytosol] + H+ [cytosol] + Phosphate [cytosol] + Deoxyribose [cytosol]

12. Glycolate transport via proton symport, reversible (GLYCLTt2r)
   Glycolate [extracellular space] + H+ [extracellular space] <=> Glycolate [cytosol] + H+ [cytosol]
   Genes: WP_015891345.1

13. Glycerol transport via channel (GLYCt)
   Glycerol [cytosol] <=> Glycerol [extracellular space]
   Genes: WP_015893268.1

14. Glycine reversible transport via proton symport (GLYt2r)
   Glycine [extracellular space] + H+ [extracellular space] <=> Glycine [cytosol] + H+ [cytosol]
   Genes: WP_012684055.1 or WP_041749305.1

15. Guanine reversible transport via proton symport (GUAt2r)
   Guanine [extracellular space] + H+ [extracellular space] => Guanine [cytosol] + H+ [cytosol]
   Genes: WP_012684276.1 or WP_012685041.1

16. H2O transport via diffusion (H2Ot)
   H2O [extracellular space] <=> H2O [cytosol]
   Genes: none (spontaneous)

17. H2St
   Hydrogen sulfide [extracellular space] <=> Hydrogen sulfide [cytosol]
   Genes: none (spontaneous)

18. Hypoxanthine reversible transport via proton symport (HXANt2r)
   H+ [extracellular space] + Hypoxanthine [extracellular space] => H+ [cytosol] + Hypoxanthine [cytosol]
   Genes: WP_012684276.1 or WP_012685041.1

19. Potassium reversible transport  via proton symport (Kt2r)
   H+ [extracellular space] + Potassium [extracellular space] => H+ [cytosol] + Potassium [cytosol]
   Genes: EL268_RS21530 or WP_012685820.1 or (EL268_RS21530 and WP_012684579.1)

20. Lactose transport via proton symport (LCTSt)
   H+ [extracellular space] + Lactose [extracellular space] <=> H+ [cytosol] + Lactose [cytosol]
   Genes: WP_015893154.1

21. L lactate reversible transport via proton symport (L_LACt2r)
   H+ [extracellular space] + L-Lactate [extracellular space] <=> H+ [cytosol] + L-Lactate [cytosol]
   Genes: WP_015891345.1

22. L lysine reversible transport via proton symport (LYSt2r)
   H+ [extracellular space] + L-Lysine [extracellular space] => H+ [cytosol] + L-Lysine [cytosol]
   Genes: WP_012684847.1

23. Sodium proton antiporter  HNA is 11 (NAt3_1)
   Sodium [cytosol] + H+ [extracellular space] => H+ [cytosol] + Sodium [extracellular space]
   Genes: WP_012684990.1 or WP_012685074.1

24. Ammonia reversible transport (NH4t)
   Ammonium [extracellular space] <=> Ammonium [cytosol]
   Genes: WP_012684639.1 (can also be spontaneous)

25. NO transport (diffusion) (NOt)
   Nitric oxide [extracellular space] <=> Nitric oxide [cytosol]

26. O2 transport  diffusion (O2t)
   O2 [extracellular space] <=> O2 [cytosol]
   Genes: none (spontaneous)

27. Phosphate reversible transport via symport (PIt2r)
   H+ [extracellular space] + Phosphate [extracellular space] <=> H+ [cytosol] + Phosphate [cytosol]
   Genes: WP_015893145.1

28. Pantothenate reversible transport via proton symport (PNTOt2)
   H+ [extracellular space] + (R)-Pantothenate [extracellular space] <=> H+ [cytosol] + (R)-Pantothenate [cytosol]
   Genes: WP_012685884.1

29. L proline reversible transport via proton symport (PROt2r)
   H+ [extracellular space] + L-Proline [extracellular space] <=> H+ [cytosol] + L-Proline [cytosol]
   Genes: WP_015892635.1

30. Spermidine transport out via proton antiport (SPMDt3)
   Spermidine [cytosol] + H+ [extracellular space] => H+ [cytosol] + Spermidine [extracellular space]
   Genes: WP_015893289.1

31. Succinate transport via proton symport (SUCCt2r)
   H+ [extracellular space] + Succinate [extracellular space] <=> H+ [cytosol] + Succinate [cytosol]
   Genes: WP_012684993.1

32. Uridine transport in via proton symport (URIt2)
   H+ [extracellular space] + Uridine [extracellular space] => H+ [cytosol] + Uridine [cytosol]
   Genes: WP_012683813.1

Genes: WP_015892543.1, WP_012684614.1, WP_015891035.1, WP_012685948.1, WP_015893202.1, WP_015893757.1, WP_012683813.1, WP_015891345.1, WP_015893268.1, WP_012684055.1, WP_041749305.1, WP_012684276.1, WP_012685041.1, EL268_RS21530, WP_012685820.1, WP_012684579.1, WP_015893154.1, WP_012684847.1, WP_012684990.1, WP_012685074.1, WP_012684639.1, WP_015893145.1, WP_012685884.1, WP_015892635.1, WP_015893289.1, WP_012684993.1